Pathway: Metabolic pathways - Shewanella baltica OS117 (part 7 of 8)
KEGG pathway sbs01100
Organism: Shewanella baltica OS117 (Prokaryotes > Bacteria > other Gammaproteobacteria > Shewanella)
Genes are placed on KEGG's reference pathway by orthology. The organism may not use every step.
Only part of this genome's gene assignments is listed here.

Further reactions:
- alpha-D-Glucose <=> beta-D-Glucose (R01602, EC 5.1.3.3). Catalysed by aldose 1-epimerase: Sbal117_3884.
- beta-D-Glucose <=> beta-D-Glucose 6-phosphate. ATP + beta-D-Glucose <=> ADP + beta-D-Glucose 6-phosphate (R01600, EC 2.7.1.2). Catalysed by glucokinase: Sbal117_1514.
- alpha-D-Glucose 6-phosphate <=> alpha-D-Glucose. Protein N(pi)-phospho-L-histidine + D-Glucose <=> Protein histidine + alpha-D-Glucose 6-phosphate (R02738, EC 2.7.1.199). Catalysed by sugar PTS system EIIA component: Sbal117_2493; glucose PTS system EIIB component: Sbal117_1553.
- CTP <=> CMP. CTP + H2O <=> CMP + Diphosphate (R00515, EC 3.6.1.9, 3.6.1.-). Catalysed by nucleoside triphosphate diphosphatase: Sbal117_3270; nucleoside triphosphate pyrophosphatase: Sbal117_3977.
- CMP <=> Cytosine. CMP + H2O <=> Cytosine + D-Ribose 5-phosphate (R00510, EC 3.2.2.10). Catalysed by pyrimidine/purine-5'-nucleotide nucleosidase: Sbal117_1480.
- CMP <=> Cytidine. CMP + H2O <=> Cytidine + Orthophosphate (R00511, EC 3.1.3.5, 3.1.3.-). Catalysed by 5'-nucleotidase: Sbal117_3135; 5'-nucleotidase: Sbal117_1849; 5'/3'-nucleotidase: Sbal117_3263; pyrimidine 5'-nucleotidase: Sbal117_0467; 5'-nucleotidase / UDP-sugar diphosphatase: Sbal117_2720.
- Cytidine <=> Uridine. Cytidine + H2O <=> Uridine + Ammonia (R01878, EC 3.5.4.5). Catalysed by cytidine deaminase: Sbal117_1807.
- Uridine <=> Uracil. Uridine + H2O <=> Uracil + D-Ribose (R01080, EC 3.2.2.3, 3.2.2.8). Catalysed by pyrimidine-specific ribonucleoside hydrolase: Sbal117_0800.
- Uracil <=> Cytosine. Cytosine + H2O <=> Uracil + Ammonia (R00974, EC 3.5.4.1). Catalysed by cytosine/creatinine deaminase: Sbal117_3217.
- Cytidine <=> Cytosine. Cytidine + H2O <=> Cytosine + D-Ribose (R02137, EC 3.2.2.8). Catalysed by pyrimidine-specific ribonucleoside hydrolase: Sbal117_0800.
- Cytidine <=> Cytosine. Cytidine + Orthophosphate <=> Cytosine + alpha-D-Ribose 1-phosphate (R02296, EC 2.4.2.2). Catalysed by purine/pyrimidine-nucleoside phosphorylase: Sbal117_0375.
- CMP <=> Cytidine. ATP + Cytidine <=> ADP + CMP (R00513, EC 2.7.1.48). Catalysed by uridine kinase: Sbal117_2599.
- CMP <=> Cytidine. UTP + Cytidine <=> UDP + CMP (R00516). Catalysed by uridine kinase: Sbal117_2599.
- CMP <=> Cytidine. GTP + Cytidine <=> GDP + CMP (R00517, EC 2.7.1.48). Catalysed by uridine kinase: Sbal117_2599.
- CMP <=> Cytidine. dATP + Cytidine <=> dADP + CMP (R01548). Catalysed by uridine kinase: Sbal117_2599.
- CMP <=> Cytidine. dGTP + Cytidine <=> dGDP + CMP (R02091). Catalysed by uridine kinase: Sbal117_2599.
- CMP <=> Cytidine. dCTP + Cytidine <=> dCDP + CMP (R02371). Catalysed by uridine kinase: Sbal117_2599.
- CMP <=> Cytidine. dUTP + Cytidine <=> dUDP + CMP (R02372). Catalysed by uridine kinase: Sbal117_2599.
- CDP <=> CMP. ATP + CMP <=> ADP + CDP (R00512, EC 2.7.4.25). Catalysed by CMP/dCMP kinase: Sbal117_2159.
- dCTP <=> dUTP. dCTP + H2O <=> dUTP + Ammonia (R02325, EC 3.5.4.13). Catalysed by dCTP deaminase: Sbal117_2598.
- dUDP <=> dUMP. ATP + dUMP <=> ADP + dUDP (R02098, EC 2.7.4.9). Catalysed by dTMP kinase: Sbal117_2595.
- dUMP <=> dCMP. dCMP + H2O <=> dUMP + Ammonia (R01663, EC 3.5.4.12). Catalysed by dCMP deaminase: Sbal117_4572.
- dUTP <=> UTP. UTP + Formate <=> dUTP + CO2 + H2O (R11635, EC 1.1.98.6). Catalysed by ribonucleoside-triphosphate reductase (formate): Sbal117_1778.
- CTP <=> dCTP. CTP + Formate <=> dCTP + CO2 + H2O (R11636, EC 1.1.98.6). Catalysed by ribonucleoside-triphosphate reductase (formate): Sbal117_1778.
- Glutaconyl-1-CoA <=> Crotonoyl-CoA. Glutaconyl-1-CoA <=> Crotonoyl-CoA + CO2 (R03028, EC 1.3.8.6, 7.2.4.5). Catalysed by carboxybiotin decarboxylase: Sbal117_1129.
- L-Serine <=> Dehydroalanine. L-Serine <=> Dehydroalanine + H2O (R00590, EC 4.3.1.17). Catalysed by L-serine dehydratase: Sbal117_2552.
- L-Serine <=> 5,10-Methylenetetrahydromethanopterin. L-Serine + 5,6,7,8-Tetrahydromethanopterin <=> 5,10-Methylenetetrahydromethanopterin + Glycine + H2O (R09099, EC 2.1.2.1). Catalysed by glycine hydroxymethyltransferase: Sbal117_3300.
- D-Glycerate <=> 2-Hydroxy-3-oxopropanoate. D-Glycerate + NAD+ <=> 2-Hydroxy-3-oxopropanoate + NADH + H+ (R01745, EC 1.1.1.60). Catalysed by 2-hydroxy-3-oxopropionate reductase: Sbal117_1839.
- D-Glycerate <=> 2-Hydroxy-3-oxopropanoate. D-Glycerate + NADP+ <=> 2-Hydroxy-3-oxopropanoate + NADPH + H+ (R01747, EC 1.1.1.60). Catalysed by 2-hydroxy-3-oxopropionate reductase: Sbal117_1839.
- Chitin <=> N-Acetyl-D-glucosamine. Chitin + H2O <=> N-Acetyl-D-glucosamine + Chitin (R01206, EC 3.2.1.14). Catalysed by chitinase: Sbal117_3223.
- N-Acetyl-D-glucosamine <=> N-Acetyl-alpha-D-glucosamine 1-phosphate. N-Acetyl-D-glucosamine + ATP <=> N-Acetyl-alpha-D-glucosamine 1-phosphate + ADP (R08968, EC 2.7.1.162, 2.7.1.-). Catalysed by N-acetylmuramate 1-kinase: Sbal117_1081.
- Chitin <=> Chitobiose. Chitin + H2O <=> Chitobiose + Chitin (R02334, EC 3.2.1.14). Catalysed by chitinase: Sbal117_3223.
- Chitobiose <=> N-Acetyl-D-glucosamine. Chitobiose + H2O <=> 2 N-Acetyl-D-glucosamine (R00022, EC 3.2.1.52). Catalysed by beta-N-acetylhexosaminidase: Sbal117_2551; hexosaminidase: Sbal117_1513.
- Uroporphyrinogen I <=> Coproporphyrinogen I. Uroporphyrinogen I <=> Coproporphyrinogen I + 4 CO2 (R04972, EC 4.1.1.37). Catalysed by uroporphyrinogen decarboxylase: Sbal117_0516.
- Heme <=> Heme O. Heme + H2O + trans,trans-Farnesyl diphosphate <=> Heme O + Diphosphate (R07411, EC 2.5.1.141). Catalysed by heme o synthase: Sbal117_0162, Sbal117_0245.
- Heme O <=> Heme A. Heme O + H2O + 2 Acceptor <=> Heme A + 2 Reduced acceptor (R07412, EC 1.17.99.9). Catalysed by heme a synthase: Sbal117_0246.
- Hydroxyproline <=> L-1-Pyrroline-3-hydroxy-5-carboxylate. Hydroxyproline + NAD+ <=> L-1-Pyrroline-3-hydroxy-5-carboxylate + NADH + H+ (R03291, EC 1.5.1.2). Catalysed by pyrroline-5-carboxylate reductase: Sbal117_3166.
- Hydroxyproline <=> L-1-Pyrroline-3-hydroxy-5-carboxylate. Hydroxyproline + NADP+ <=> L-1-Pyrroline-3-hydroxy-5-carboxylate + NADPH + H+ (R03293, EC 1.5.1.2). Catalysed by pyrroline-5-carboxylate reductase: Sbal117_3166.
- alpha-D-Ribose 1-phosphate <=> D-Ribose 5-phosphate (R01057, EC 5.4.2.2, 5.4.2.7). Catalysed by phosphoglucomutase: Sbal117_2348; phosphopentomutase: Sbal117_3361.
- UMP <=> UTP. UTP + H2O <=> UMP + Diphosphate (R00662, EC 3.6.1.9, 3.6.1.-). Catalysed by nucleoside triphosphate diphosphatase: Sbal117_3270; nucleoside triphosphate pyrophosphatase: Sbal117_3977; UTP pyrophosphatase: Sbal117_1771.
- UMP <=> Uridine. UMP + H2O <=> Uridine + Orthophosphate (R00963, EC 3.1.3.5, 3.1.3.-). Catalysed by 5'-nucleotidase: Sbal117_3135; 5'-nucleotidase: Sbal117_1849; 5'/3'-nucleotidase: Sbal117_3263; pyrimidine 5'-nucleotidase: Sbal117_0467; 5'-nucleotidase / UDP-sugar diphosphatase: Sbal117_2720.
- UMP <=> Uracil. UMP + Diphosphate <=> Uracil + 5-Phospho-alpha-D-ribose 1-diphosphate (R00966, EC 2.4.2.9). Catalysed by uracil phosphoribosyltransferase: Sbal117_1852.
- UMP <=> Uridine. UTP + Uridine <=> UDP + UMP (R00967). Catalysed by uridine kinase: Sbal117_2599.
- UMP <=> Uridine. GTP + Uridine <=> GDP + UMP (R00968, EC 2.7.1.48). Catalysed by uridine kinase: Sbal117_2599.
- UMP <=> Uridine. ITP + Uridine <=> IDP + UMP (R00970). Catalysed by uridine kinase: Sbal117_2599.
- UMP <=> Uridine. dGTP + Uridine <=> dGDP + UMP (R01880). Catalysed by uridine kinase: Sbal117_2599.
- UMP <=> Uridine. dTTP + Uridine <=> dTDP + UMP (R02097). Catalysed by uridine kinase: Sbal117_2599.
- UMP <=> Uridine. dCTP + Uridine <=> dCDP + UMP (R02327). Catalysed by uridine kinase: Sbal117_2599.
- UMP <=> Uridine. dUTP + Uridine <=> dUDP + UMP (R02332). Catalysed by uridine kinase: Sbal117_2599.
- UMP <=> Uracil. UMP + H2O <=> Uracil + D-Ribose 5-phosphate (R12955, EC 3.2.2.10). Catalysed by pyrimidine/purine-5'-nucleotide nucleosidase: Sbal117_1480.
- Riboflavin <=> FMN. FMN + H2O <=> Riboflavin + Orthophosphate (R00548, EC 3.1.3.102). Catalysed by FMN hydrolase / 5-amino-6-(5-phospho-D-ribitylamino)uracil phosphatase: Sbal117_4150.
- Thiamin diphosphate <=> Thiamin monophosphate. Thiamin diphosphate + H2O <=> Thiamin monophosphate + Orthophosphate (R00615, EC 3.6.1.-). Catalysed by ribosome biogenesis GTPase / thiamine phosphate phosphatase: Sbal117_0652.
- Thiamin diphosphate <=> Thiamin triphosphate. Thiamin diphosphate + ADP <=> Thiamin triphosphate + AMP (R11319, EC 2.7.4.3). Catalysed by adenylate kinase: Sbal117_2683.
- Inositol 1-phosphate <=> myo-Inositol. Inositol 1-phosphate + H2O <=> myo-Inositol + Orthophosphate (R01185, EC 3.1.3.25). Catalysed by myo-inositol-1(or 4)-monophosphatase: Sbal117_2535.
- 2-Polyprenyl-6-methoxy-1,4-benzoquinone <=> 2-Polyprenyl-3-methyl-6-methoxy-1,4-benzoquinone. 2-Polyprenyl-6-methoxy-1,4-benzoquinone + S-Adenosyl-L-methionine <=> 2-Polyprenyl-3-methyl-6-methoxy-1,4-benzoquinone + S-Adenosyl-L-homocysteine (R08774). Catalysed by demethylmenaquinone methyltransferase / 2-methoxy-6-polyprenyl-1,4-benzoquinol methylase: Sbal117_4054.
- 2-Polyprenyl-3-methyl-6-methoxy-1,4-benzoquinone <=> 2-Polyprenyl-3-methyl-5-hydroxy-6-methoxy-1,4-benzoquinone. 2-Polyprenyl-3-methyl-6-methoxy-1,4-benzoquinone + Reduced acceptor + Oxygen <=> 2-Polyprenyl-3-methyl-5-hydroxy-6-methoxy-1,4-benzoquinone + Acceptor + H2O (R08775, EC 1.14.13.-). Catalysed by 3-demethoxyubiquinol 3-hydroxylase: Sbal117_3396.
- Links Ubiquinol and Ubiquinone. 2 Ubiquinol + Oxygen + 4 H+ <=> 2 Ubiquinone + 2 H2O + 4 H+ (R11325, EC 7.1.1.7). Catalysed by cytochrome bd ubiquinol oxidase subunit I: Sbal117_1013, Sbal117_3119; cytochrome bd ubiquinol oxidase subunit II: Sbal117_1012, Sbal117_3118.
- Links Ubiquinol and Ubiquinone. 2 Ubiquinol + Oxygen + 8 H+ <=> 2 Ubiquinone + 2 H2O + 8 H+ (R11335, EC 7.1.1.3). Catalysed by cytochrome o ubiquinol oxidase subunit II: Sbal117_0166; cytochrome o ubiquinol oxidase subunit I: Sbal117_0165.
- meso-2,6-Diaminoheptanedioate <=> UDP-N-acetylmuramoyl-L-alanyl-gamma-D-glutamyl-meso-2,6-diaminopimelate. ATP + UDP-N-acetylmuramoyl-L-alanyl-D-glutamate + meso-2,6-Diaminoheptanedioate <=> ADP + Orthophosphate + UDP-N-acetylmuramoyl-L-alanyl-gamma-D-glutamyl-meso-2,6-diaminopimelate (R02788, EC 6.3.2.13). Catalysed by UDP-N-acetylmuramoyl-L-alanyl-D-glutamate--2,6-diaminopimelate ligase: Sbal117_0500.
- UDP-N-acetylmuramoyl-L-alanyl-gamma-D-glutamyl-meso-2,6-diaminopimelate <=> UDP-N-acetylmuramoyl-L-alanyl-D-glutamyl-6-carboxy-L-lysyl-D-alanyl-D-alanine. ATP + UDP-N-acetylmuramoyl-L-alanyl-gamma-D-glutamyl-meso-2,6-diaminopimelate + D-Alanyl-D-alanine <=> ADP + Orthophosphate + UDP-N-acetylmuramoyl-L-alanyl-D-glutamyl-6-carboxy-L-lysyl-D-alanyl-D-alanine (R04617, EC 6.3.2.10). Catalysed by UDP-N-acetylmuramoyl-tripeptide--D-alanyl-D-alanine ligase: Sbal117_0501.
- UDP-N-acetylmuramoyl-L-alanyl-D-glutamyl-6-carboxy-L-lysyl-D-alanyl-D-alanine <=> Undecaprenyl-diphospho-N-acetylmuramoyl-L-alanyl-D-glutamyl-meso-2,6-diaminopimeloyl-D-alanyl-D-alanine. UDP-N-acetylmuramoyl-L-alanyl-D-glutamyl-6-carboxy-L-lysyl-D-alanyl-D-alanine + di-trans,poly-cis-Undecaprenyl phosphate <=> UMP + Undecaprenyl-diphospho-N-acetylmuramoyl-L-alanyl-D-glutamyl-meso-2,6-diaminopimeloyl-D-alanyl-D-alanine (R05630, EC 2.7.8.13). Catalysed by phospho-N-acetylmuramoyl-pentapeptide-transferase: Sbal117_0502.
- Undecaprenyl-diphospho-N-acetylmuramoyl-L-alanyl-D-glutamyl-meso-2,6-diaminopimeloyl-D-alanyl-D-alanine <=> Undecaprenyl-diphospho-N-acetylmuramoyl-(N-acetylglucosamine)-L-alanyl-D-glutamyl-meso-2,6-diaminopimeloyl-D-alanyl-D-alanine. Undecaprenyl-diphospho-N-acetylmuramoyl-L-alanyl-D-glutamyl-meso-2,6-diaminopimeloyl-D-alanyl-D-alanine + UDP-N-acetyl-alpha-D-glucosamine <=> Undecaprenyl-diphospho-N-acetylmuramoyl-(N-acetylglucosamine)-L-alanyl-D-glutamyl-meso-2,6-diaminopimeloyl-D-alanyl-D-alanine + UDP (R05032, EC 2.4.1.227). Catalysed by UDP-N-acetylglucosamine--N-acetylmuramyl-(pentapeptide) pyrophosphoryl-undecaprenol N-acetylglucosamine transferase: Sbal117_0505.
- UDP-glucose <=> D-Glucose 1-phosphate. UDP-glucose + H2O <=> UMP + D-Glucose 1-phosphate (R00287, EC 3.6.1.9). Catalysed by nucleoside triphosphate diphosphatase: Sbal117_3270.
- Sucrose <=> D-Glucose + D-Fructose. Sucrose + H2O <=> D-Fructose + D-Glucose (R00801, EC 3.2.1.20). Catalysed by alpha-glucosidase: Sbal117_2411, Sbal117_2461.
- Sucrose <=> D-Glucose 1-phosphate. Sucrose + Orthophosphate <=> D-Fructose + D-Glucose 1-phosphate (R00803, EC 2.4.1.7). Catalysed by sucrose phosphorylase: Sbal117_4457.
- Cellobiose <=> D-Glucose. Cellobiose + H2O <=> 2 D-Glucose (R00306, EC 3.2.1.21). Catalysed by beta-glucosidase: Sbal117_1231; beta-glucosidase: Sbal117_1229.
- Cellodextrin <=> Cellobiose. Cellodextrin + (n-2) H2O <=> (n-2) D-Glucose + Cellobiose (R02887, EC 3.2.1.21). Catalysed by beta-glucosidase: Sbal117_1231; beta-glucosidase: Sbal117_1229.
- beta-D-Glucoside <=> D-Glucose. beta-D-Glucoside + H2O <=> D-Glucose + ROH (R03527, EC 3.2.1.21). Catalysed by beta-glucosidase: Sbal117_1231; beta-glucosidase: Sbal117_1229.
- O-Succinyl-L-homoserine <=> 2-Oxobutanoate. O-Succinyl-L-homoserine + H2O <=> 2-Oxobutanoate + Succinate + Ammonia (R00999, EC 2.5.1.48). Catalysed by cystathionine gamma-synthase: Sbal117_3933.
- O-Succinyl-L-homoserine <=> L-Homocysteine. O-Succinyl-L-homoserine + Hydrogen sulfide <=> L-Homocysteine + Succinate (R01288, EC 2.5.1.48). Catalysed by cystathionine gamma-synthase: Sbal117_3933.
- (Indol-3-yl)acetamide <=> Indole-3-acetate. (Indol-3-yl)acetamide + H2O <=> Indole-3-acetate + Ammonia (R03096, EC 3.5.1.4). Catalysed by amidase: Sbal117_3272.
- L-Formylkynurenine <=> Formylanthranilate. L-Formylkynurenine + H2O <=> Formylanthranilate + L-Alanine (R03936, EC 3.7.1.3). Catalysed by kynureninase: Sbal117_0407.
- Anthranilate <=> L-Kynurenine. L-Kynurenine + H2O <=> Anthranilate + L-Alanine (R00987, EC 3.7.1.3). Catalysed by kynureninase: Sbal117_0407.
- 3-Hydroxyanthranilate <=> Cinnavalininate. 2 3-Hydroxyanthranilate + 4 Oxygen <=> Cinnavalininate + 2 Superoxide + 2 Hydrogen peroxide + 2 H+ (R02670, EC 1.11.1.21, 1.11.1.6). Catalysed by catalase: Sbal117_0990, Sbal117_1687; catalase-peroxidase: Sbal117_0971.
- Nicotinate D-ribonucleotide <=> Deamino-NAD+. Deamino-NAD+ + H2O <=> AMP + Nicotinate D-ribonucleotide (R03004, EC 3.6.1.9). Catalysed by nucleoside triphosphate diphosphatase: Sbal117_3270.
- Nicotinate D-ribonucleotide <=> Nicotinate D-ribonucleoside. Nicotinate D-ribonucleotide + H2O <=> Nicotinate D-ribonucleoside + Orthophosphate (R03346, EC 3.1.3.5). Catalysed by 5'-nucleotidase: Sbal117_3135; 5'-nucleotidase: Sbal117_1849; 5'/3'-nucleotidase: Sbal117_3263; 5'-nucleotidase / UDP-sugar diphosphatase: Sbal117_2720.
- Nicotinate D-ribonucleoside <=> Nicotinate. Nicotinate D-ribonucleoside + Orthophosphate <=> Nicotinate + alpha-D-Ribose 1-phosphate + H+ (R02295, EC 2.4.2.1). Catalysed by purine-nucleoside phosphorylase: Sbal117_3215; purine-nucleoside phosphorylase: Sbal117_3360.
- NAD+ <=> NADP+. ATP + NAD+ <=> ADP + NADP+ (R00104, EC 2.7.1.23). Catalysed by NAD+ kinase: Sbal117_1462.
- NAD+ <=> Nicotinamide. NAD+ + Histone N6-acetyl-L-lysine + H2O <=> Nicotinamide + Histone-L-lysine + O-Acetyl-ADP-ribose + H+ (R10633, EC 2.3.1.286). Catalysed by NAD-dependent protein deacetylase/lipoamidase: Sbal117_2645.
- NAD+ <=> Nicotinamide. NAD+ + Protein N6-acetyl-L-lysine + H2O <=> Nicotinamide + Protein lysine + O-Acetyl-ADP-ribose + H+ (R10634, EC 2.3.1.286). Catalysed by NAD-dependent protein deacetylase/lipoamidase: Sbal117_2645.
- NAD+ <=> NADP+. NADPH + NAD+ + H+ <=> NADP+ + NADH + H+ (R13176, EC 7.1.1.1). Catalysed by proton-translocating NAD(P)+ transhydrogenase subunit alpha: Sbal117_3558; proton-translocating NAD(P)+ transhydrogenase subunit beta: Sbal117_3559.
- dGDP <=> dGTP. dGTP + Pyruvate <=> dGDP + Phosphoenolpyruvate (R01858, EC 2.7.1.40). Catalysed by pyruvate kinase: Sbal117_2366.
- dGDP <=> dGMP. ATP + dGMP <=> ADP + dGDP (R02090, EC 2.7.4.8). Catalysed by guanylate kinase: Sbal117_0458.
- dCDP <=> dCMP. ATP + dCMP <=> ADP + dCDP (R01665, EC 2.7.4.25). Catalysed by CMP/dCMP kinase: Sbal117_2159.
- 4-Methyl-2-oxopentanoate <=> L-Leucine. L-Leucine + H2O + NAD+ <=> 4-Methyl-2-oxopentanoate + Ammonia + NADH + H+ (R01088, EC 1.4.1.9). Catalysed by leucine dehydrogenase: Sbal117_2619.
- Links Enzyme N6-(lipoyl)lysine + 4-Methyl-2-oxopentanoate and [Dihydrolipoyllysine-residue (2-methylpropanoyl)transferase] S-(3-methylbutanoyl)dihydrolipoyllysine. 4-Methyl-2-oxopentanoate + Enzyme N6-(lipoyl)lysine <=> [Dihydrolipoyllysine-residue (2-methylpropanoyl)transferase] S-(3-methylbutanoyl)dihydrolipoyllysine + CO2 (R01702, EC 1.2.4.4). Catalysed by 2-oxoisovalerate dehydrogenase E1 component subunit alpha: Sbal117_2345; 2-oxoisovalerate dehydrogenase E1 component subunit beta: Sbal117_2344.
- L-Alanine <=> Pyruvate. L-Alanine + NAD+ + H2O <=> Pyruvate + Ammonia + NADH + H+ (R00396, EC 1.4.1.1). Catalysed by alanine dehydrogenase: Sbal117_2268.
- L-Alanine <=> D-Alanine (R00401, EC 5.1.1.1). Catalysed by alanine racemase: Sbal117_3787.
- Formate <=> CO2. Formate + NAD+ <=> H+ + CO2 + NADH (R00519, EC 1.17.1.9). Catalysed by formate dehydrogenase major subunit: Sbal117_0967, Sbal117_4292, Sbal117_4296; formate dehydrogenase iron-sulfur subunit: Sbal117_4293, Sbal117_4297; formate dehydrogenase subunit gamma: Sbal117_4294, Sbal117_4298.
- 4-Guanidinobutanamide <=> 4-Guanidinobutanoate. 4-Guanidinobutanamide + H2O <=> 4-Guanidinobutanoate + Ammonia (R03180, EC 3.5.1.4). Catalysed by amidase: Sbal117_3272.
- Indole <=> L-Tryptophan. L-Serine + Indole <=> L-Tryptophan + H2O (R00674, EC 4.2.1.20). Catalysed by tryptophan synthase alpha chain: Sbal117_2839; tryptophan synthase beta chain: Sbal117_2838.
- Pyridoxal phosphate <=> Pyridoxamine phosphate. Pyridoxamine phosphate + H2O + Oxygen <=> Pyridoxal phosphate + Ammonia + Hydrogen peroxide (R00277, EC 1.4.3.5). Catalysed by pyridoxamine 5'-phosphate oxidase: Sbal117_1887.
- D-Glucono-1,5-lactone <=> D-Glucose. D-Glucose + Quinone <=> D-Glucono-1,5-lactone + Hydroquinone (R00305, EC 1.1.5.9). Catalysed by glucose dehydrogenase: Sbal117_2098.
- D-Gluconic acid <=> 6-Phospho-D-gluconate. ATP + D-Gluconic acid <=> ADP + 6-Phospho-D-gluconate (R01737, EC 2.7.1.12). Catalysed by gluconokinase: Sbal117_4244.
- O-Phospho-L-serine <=> L-Cysteine. O-Phospho-L-serine + Hydrogen sulfide <=> L-Cysteine + Orthophosphate (R07274, EC 2.5.1.47). Catalysed by cysteine synthase: Sbal117_2376, Sbal117_2793.
- Thymine <=> Thymidine. Thymidine + Orthophosphate <=> Thymine + 2-Deoxy-D-ribose 1-phosphate (R01570, EC 2.4.2.2, 2.4.2.4). Catalysed by thymidine phosphorylase: Sbal117_3362; purine/pyrimidine-nucleoside phosphorylase: Sbal117_0375.
- Thymidine <=> dTMP. ATP + Thymidine <=> ADP + dTMP (R01567, EC 2.7.1.21). Catalysed by thymidine kinase: Sbal117_2983.
- dTTP <=> dTMP. dTTP + H2O <=> dTMP + Diphosphate (R11323, EC 3.6.1.9, 3.6.1.-). Catalysed by nucleoside triphosphate diphosphatase: Sbal117_3270; nucleoside triphosphate pyrophosphatase: Sbal117_3977.
- dTMP <=> Thymine. dTMP + H2O <=> Thymine + 2-Deoxy-D-ribose 1-phosphate (R12956, EC 3.2.2.10). Catalysed by pyrimidine/purine-5'-nucleotide nucleosidase: Sbal117_1480.
- Thymidine <=> dTMP. dTMP + H2O <=> Thymidine + Orthophosphate (R01569, EC 3.1.3.5, 3.1.3.89, 3.1.3.-). Catalysed by 5'-nucleotidase: Sbal117_3135; 5'-nucleotidase: Sbal117_1849; 5'/3'-nucleotidase: Sbal117_3263; 5'-deoxynucleotidase: Sbal117_2359; pyrimidine 5'-nucleotidase: Sbal117_0467; 5'-nucleotidase / UDP-sugar diphosphatase: Sbal117_2720.
- Coenzyme F420 <=> Coenzyme F420-3. ATP + Coenzyme F420 + L-Glutamate <=> ADP + Coenzyme F420-3 + Orthophosphate (R09401, EC 6.3.2.32). Catalysed by gamma-F420-2:alpha-L-glutamate ligase: Sbal117_1966.
- 7,8-Diaminononanoate <=> 8-Amino-7-(carboxyamino)nonanoate. 7,8-Diaminononanoate + CO2 <=> 8-Amino-7-(carboxyamino)nonanoate (R12933, EC 6.3.3.3). Catalysed by dethiobiotin synthetase: Sbal117_1878.
- 3-Hydroxypimeloyl-CoA <=> 3-Oxopimeloyl-CoA. 3-Hydroxypimeloyl-CoA + NAD+ <=> 3-Oxopimeloyl-CoA + NADH + H+ (R05305, EC 1.1.1.35). Catalysed by 3-hydroxyacyl-CoA dehydrogenase / enoyl-CoA hydratase / 3-hydroxybutyryl-CoA epimerase: Sbal117_2899; 3-hydroxyacyl-CoA dehydrogenase / enoyl-CoA hydratase / 3-hydroxybutyryl-CoA epimerase / enoyl-CoA isomerase: Sbal117_0021.
- 3-Oxopimeloyl-CoA <=> Glutaryl-CoA. 3-Oxopimeloyl-CoA + CoA <=> Glutaryl-CoA + Acetyl-CoA (R05586, EC 2.3.1.16). Catalysed by acetyl-CoA acyltransferase: Sbal117_0020, Sbal117_2900.
- Biotin <=> Biotinyl-5'-AMP. ATP + Biotin <=> Diphosphate + Biotinyl-5'-AMP (R01074, EC 6.3.4.15). Catalysed by BirA family transcriptional regulator, biotin operon repressor / biotin---[acetyl-CoA-carboxylase] ligase: Sbal117_4342.
- Biotinyl-5'-AMP <=> Holo-[carboxylase]. Biotinyl-5'-AMP + Apo-[carboxylase] <=> AMP + Holo-[carboxylase] (R05145, EC 6.3.4.15). Catalysed by BirA family transcriptional regulator, biotin operon repressor / biotin---[acetyl-CoA-carboxylase] ligase: Sbal117_4342.
- HCO3- <=> CO2. HCO3- + H+ <=> CO2 + H2O (R10092, EC 4.2.1.1). Catalysed by carbonic anhydrase: Sbal117_2504.
- Maltose <=> D-Glucose. Maltose + H2O <=> 2 D-Glucose (R00028, EC 3.2.1.20). Catalysed by alpha-glucosidase: Sbal117_2411, Sbal117_2461.
- Maltose <=> D-Glucose. Amylose + n D-Glucose <=> n Maltose (R05196, EC 2.4.1.25). Catalysed by 4-alpha-glucanotransferase: Sbal117_1434.
- Tetrahydrobiopterin <=> 4a-Hydroxytetrahydrobiopterin. L-Phenylalanine + Tetrahydrobiopterin + Oxygen <=> L-Tyrosine + 4a-Hydroxytetrahydrobiopterin (R07211, EC 1.14.16.1). Catalysed by phenylalanine-4-hydroxylase: Sbal117_1593.
- 4a-Hydroxytetrahydrobiopterin <=> Dihydrobiopterin. 4a-Hydroxytetrahydrobiopterin <=> Dihydrobiopterin + H2O (R04734, EC 4.2.1.96). Catalysed by 4a-hydroxytetrahydrobiopterin dehydratase: Sbal117_1594.
- Tetrahydrobiopterin <=> 7,8-Dihydrobiopterin. Tetrahydrobiopterin + NADP+ <=> 7,8-Dihydrobiopterin + NADPH + H+ (R11765, EC 1.5.1.3). Catalysed by dihydrofolate reductase: Sbal117_1071.
- O-Acetyl-L-serine <=> S-Sulfo-L-cysteine. O-Acetyl-L-serine + Thiosulfate <=> S-Sulfo-L-cysteine + Acetate (R03132, EC 2.5.1.144). Catalysed by S-sulfo-L-cysteine synthase (O-acetyl-L-serine-dependent): Sbal117_1099.
- Naringenin <=> Naringenin 7-O-beta-D-glucoside. Naringenin 7-O-beta-D-glucoside + H2O <=> Naringenin + beta-D-Glucose (R13081, EC 3.2.1.21). Catalysed by beta-glucosidase: Sbal117_1231; beta-glucosidase: Sbal117_1229.
- (S)-4-Hydroxymandelonitrile <=> Dhurrin. Dhurrin + H2O <=> (S)-4-Hydroxymandelonitrile + beta-D-Glucose (R10035, EC 3.2.1.21). Catalysed by beta-glucosidase: Sbal117_1231; beta-glucosidase: Sbal117_1229.
- Reduced FMN <=> Prenylated FMNH2. Dimethylallyl phosphate + Reduced FMN <=> Prenylated FMNH2 + Orthophosphate (R11225, EC 2.5.1.129). Catalysed by flavin prenyltransferase: Sbal117_0861.
- S-(Hydroxymethyl)glutathione <=> S-Formylglutathione. S-(Hydroxymethyl)glutathione + NAD+ <=> S-Formylglutathione + NADH + H+ (R06983, EC 1.1.1.284). Catalysed by S-(hydroxymethyl)glutathione dehydrogenase / alcohol dehydrogenase: Sbal117_2554.
- S-Formylglutathione <=> Formate. S-Formylglutathione + H2O <=> Formate + Glutathione (R00527, EC 3.1.2.12). Catalysed by S-formylglutathione hydrolase: Sbal117_2553.
- Molybdoenzyme molybdenum cofactor <=> Guanylyl molybdenum cofactor. Molybdoenzyme molybdenum cofactor + GTP <=> Guanylyl molybdenum cofactor + Diphosphate (R11581, EC 2.7.7.77). Catalysed by molybdenum cofactor guanylyltransferase: Sbal117_0079.
- Molybdoenzyme molybdenum cofactor <=> Cytidylyl molybdenum cofactor. Molybdoenzyme molybdenum cofactor + CTP <=> Cytidylyl molybdenum cofactor + Diphosphate (R11582, EC 2.7.7.76). Catalysed by molybdenum cofactor cytidylyltransferase: Sbal117_2866.
- 5-Oxoproline <=> L-Glutamate. ATP + 5-Oxoproline + 2 H2O <=> ADP + Orthophosphate + L-Glutamate (R00251, EC 3.5.2.9). Catalysed by 5-oxoprolinase (ATP-hydrolysing) subunit C: Sbal117_0011.
- Propanoate <=> Propanoyl-CoA. ATP + Propanoate + CoA <=> AMP + Diphosphate + Propanoyl-CoA (R00925, EC 6.2.1.1, 6.2.1.17). Catalysed by acetyl-CoA synthetase: Sbal117_1869; propionyl-CoA synthetase: Sbal117_2966.
- Propanoate <=> Propanoyl phosphate. ATP + Propanoate <=> ADP + Propanoyl phosphate (R01353, EC 2.7.2.1). Catalysed by acetate kinase: Sbal117_2806.
- myo-Inositol 4-phosphate <=> myo-Inositol. myo-Inositol 4-phosphate + H2O <=> myo-Inositol + Orthophosphate (R01186, EC 3.1.3.25). Catalysed by myo-inositol-1(or 4)-monophosphatase: Sbal117_2535.
- Glycerone <=> Glycerol. Glycerol + NAD+ <=> Glycerone + NADH + H+ (R01034, EC 1.1.1.6). Catalysed by glycerol dehydrogenase: Sbal117_3495.
- Agmatine <=> N-Carbamoylputrescine. Agmatine + H2O <=> N-Carbamoylputrescine + Ammonia (R01416, EC 3.5.3.12). Catalysed by agmatine deiminase: Sbal117_3271.
- 3,4-Dihydroxymandelaldehyde <=> 3,4-Dihydroxyphenylethyleneglycol. 3,4-Dihydroxyphenylethyleneglycol + NAD+ <=> 3,4-Dihydroxymandelaldehyde + NADH + H+ (R04880, EC 1.1.1.1). Catalysed by S-(hydroxymethyl)glutathione dehydrogenase / alcohol dehydrogenase: Sbal117_2554; acetaldehyde dehydrogenase / alcohol dehydrogenase: Sbal117_2041; alcohol dehydrogenase: Sbal117_1425.
- Creatinine <=> N-Methylhydantoin. Creatinine + H2O <=> N-Methylhydantoin + Ammonia (R02922, EC 3.5.4.21). Catalysed by cytosine/creatinine deaminase: Sbal117_3217.
- L-Glutamate 5-semialdehyde <=> L-Glutamate. L-Glutamate 5-semialdehyde + NAD+ + H2O <=> L-Glutamate + NADH + H+ (R00245, EC 1.2.1.88). Catalysed by RHH-type transcriptional regulator, proline utilization regulon repressor / proline dehydrogenase / delta 1-pyrroline-5-carboxylate dehydrogenase: Sbal117_3600.
- 3'-Phosphoadenylyl sulfate <=> Adenylyl sulfate. 3'-Phosphoadenylyl sulfate + H2O <=> Adenylyl sulfate + Orthophosphate (R00508, EC 3.1.3.7). Catalysed by 3'(2'), 5'-bisphosphate nucleotidase: Sbal117_1583, Sbal117_4355.
- sn-Glycerol 3-phosphate <=> Glycerone phosphate. sn-Glycerol 3-phosphate + NAD+ <=> Glycerone phosphate + NADH + H+ (R00842, EC 1.1.1.94). Catalysed by glycerol-3-phosphate dehydrogenase (NAD(P)+): Sbal117_4493.
- sn-Glycerol 3-phosphate <=> Glycerone phosphate. sn-Glycerol 3-phosphate + NADP+ <=> Glycerone phosphate + NADPH + H+ (R00844, EC 1.1.1.94). Catalysed by glycerol-3-phosphate dehydrogenase (NAD(P)+): Sbal117_4493.
- sn-Glycerol 3-phosphate <=> Glycerol. ATP + Glycerol <=> ADP + sn-Glycerol 3-phosphate (R00847, EC 2.7.1.30). Catalysed by glycerol kinase: Sbal117_0494.
- sn-Glycerol 3-phosphate <=> Glycerone phosphate. sn-Glycerol 3-phosphate + FAD <=> Glycerone phosphate + FADH2 (R00848, EC 1.1.5.3). Catalysed by glycerol-3-phosphate dehydrogenase: Sbal117_0963.
- sn-Glycerol 3-phosphate <=> 1-Acyl-sn-glycerol 3-phosphate. Acyl phosphate + sn-Glycerol 3-phosphate <=> 1-Acyl-sn-glycerol 3-phosphate + Orthophosphate (R12241, EC 2.3.1.275). Catalysed by acyl phosphate:glycerol-3-phosphate acyltransferase: Sbal117_1249.
- 1-Organyl-2-lyso-sn-glycero-3-phosphocholine <=> 1-Radyl-2-acyl-sn-glycero-3-phosphocholine. 1-Radyl-2-acyl-sn-glycero-3-phosphocholine + H2O <=> 1-Organyl-2-lyso-sn-glycero-3-phosphocholine + Carboxylate (R07387, EC 3.1.1.4). Catalysed by phospholipase A1/A2: Sbal117_3550.
- 1,2-Diacyl-sn-glycerol <=> Phosphatidate. ATP + 1,2-Diacyl-sn-glycerol <=> ADP + Phosphatidate (R02240, EC 2.7.1.107). Catalysed by diacylglycerol kinase (ATP): Sbal117_1969.
- N-Acetyl-D-glucosamine 6-phosphate <=> D-Glucosamine 6-phosphate. N-Acetyl-D-glucosamine 6-phosphate + H2O <=> D-Glucosamine 6-phosphate + Acetate (R02059, EC 3.5.1.25). Catalysed by N-acetylglucosamine-6-phosphate deacetylase: Sbal117_1189.
- 1-Aminocyclopropane-1-carboxylate <=> 2-Oxobutanoate. 1-Aminocyclopropane-1-carboxylate + H2O <=> 2-Oxobutanoate + Ammonia (R00997, EC 3.5.99.7). Catalysed by 1-aminocyclopropane-1-carboxylate deaminase: Sbal117_2737.
- Globotriaosylceramide <=> Globoside. H2O + Globoside <=> N-Acetyl-D-galactosamine + Globotriaosylceramide (R05963, EC 3.2.1.52). Catalysed by hexosaminidase: Sbal117_1513.
- GM3 <=> GM2. GM2 + H2O <=> GM3 + N-Acetyl-D-galactosamine (R06004, EC 3.2.1.52). Catalysed by hexosaminidase: Sbal117_1513.
- CDP-diacylglycerol <=> Phosphatidylglycerophosphate. CDP-diacylglycerol + sn-Glycerol 3-phosphate <=> CMP + Phosphatidylglycerophosphate (R01801, EC 2.7.8.5). Catalysed by CDP-diacylglycerol---glycerol-3-phosphate 3-phosphatidyltransferase: Sbal117_2697.
- Phosphatidylglycerophosphate <=> Phosphatidylglycerol. Phosphatidylglycerophosphate + H2O <=> Phosphatidylglycerol + Orthophosphate (R02029, EC 3.1.3.27). Catalysed by phosphatidylglycerophosphatase A: Sbal117_3292; phosphatidylglycerophosphatase B: Sbal117_4177.
- D-Glucose 6-phosphate <=> D-Glucose. ATP + D-Glucose <=> ADP + D-Glucose 6-phosphate (R00299, EC 2.7.1.2). Catalysed by glucokinase: Sbal117_1514.
- D-Glucose 6-phosphate <=> D-Fructose 6-phosphate (R00771, EC 5.3.1.9). Catalysed by glucose-6-phosphate isomerase: Sbal117_1147.
- Lactosylceramide sulfate <=> Gangliotriaosylceramide-II3 sulfate. Gangliotriaosylceramide-II3 sulfate + H2O <=> Lactosylceramide sulfate + N-Acetyl-D-galactosamine (R12963, EC 3.2.1.52). Catalysed by hexosaminidase: Sbal117_1513.
- Glutathione <=> Cys-Gly. Glutathione + H2O <=> Cys-Gly + L-Glutamate (R00494, EC 3.4.19.13). Catalysed by gamma-glutamyltranspeptidase / glutathione hydrolase: Sbal117_0741, Sbal117_2757.
